One subsystem of 418136.12 (emmamglass/PATHGENN), a genome-scale metabolic model of Francisella tularensis subsp. tularensis WY96-3418: 9 reactions and 12 genes.
The model file names no subsystems; reactions are grouped by the subsystem or pathway that their identifiers have in BiGG, VMH, KEGG or MetaCyc, so a group may be only a fragment of its pathway.
The model names genes by KEGG entries, such as ftw:FTW_1208. These are probably homologs, not this organism's own genes.

reaction | equation | compartment | EC | gene rule | PMID
Phenylalanine Transaminase | Phenylpyruvate + L-Glutamate <=> L-Phenylalanine + 2-Oxoglutarate | cytosol | 2.6.1.1, 2.6.1.5, 2.6.1.57 | ftw:FTW_1208 or ftw:FTW_1295 | -
L-Phenylalanine:Oxygen Oxidoreductase (Decarboxylating) | O2 + L-Phenylalanine => H2O + CO2 + 2-Phenylacetamide | cytosol | 1.11.1.21, 1.11.1.7, 1.13.12.9 | ftw:FTW_1518 | -
2-phenylacetamide amidohydrolase | 2-Phenylacetamide + H2O + H+ <=> PACT + NH3 | cytosol | 3.5.1.4 | lagg:B0E33_10030 or vei:Veis_0353 | -
2,3-Dehydroadipyl-Coa Hydratase | (3S)-3-Hydroxyadipyl-CoA <=> 5-Carboxy-2-pentenoyl-CoA + H2O | cytosol | 4.2.1.17 | dex:HWD60_13890 | -
Caffeoyl-CoA O-methyltransferase | Caffeoyl-CoA + S-Adenosyl-L-methionine <=> Feruloyl-CoA + S-Adenosyl-homocysteine + H+ | cytosol | 2.1.1.104 | frt:F7308_1931 or ftq:RO31_0708 | -
N-Benzoylglycine amidohydrolase | Hippurate + H2O <=> Glycine + Benzoate | cytosol | 3.5.1.32 | bapi:BBC0122_000750 | -
Phenylacetyl-Coa:Oxygen Oxidoreductase (1,2-Epoxidizing) | Phenylacetyl-CoA + NADPH + O2 + H+ => 2-(1,2-Epoxy-1,2-dihydrophenyl)acetyl-CoA + H2O + NADP | cytosol | 1.14.13.149 | bcoh:BC6307_11075 | -
Phenylglyoxylate:Nad+ Oxidoreductase (Coa Benzoylating) | Benzoylformate + NAD + CoA <=> Benzoyl-CoA + NADH + CO2 | cytosol | 1.2.1.58 | tak:Tharo_1291 | -
Succinyl-CoA:acetyl-CoA C-acyltransferase | Succinyl-CoA + Acetyl-CoA <=> 3-Oxoadipyl-CoA + CoA | cytosol | 2.3.1.-, 2.3.1.16, 2.3.1.174 | ftw:FTW_0400 | -

Subsystem: Phenylalanine metabolism